pyruvate fermentation to isobutanol (engineered) in an organism or community that the file does not name
Subsystem of output (mishakula-group/BioEMMA_article), a genome-scale metabolic model of an organism or community that the file does not name. It holds 36 reactions and 19 genes.

reaction | equation | compartment | EC | gene rule | PMID
rxn00543_c0: Ethanol:NAD+ oxidoreductase | NAD + Ethanol <=> H+ + NADH + Acetaldehyde | cytosol | 1.1.1.1 | GJPNBCKF_01519 or GJPNBCKF_03868 | -
rxn00763_c0: Glycerol:NAD+ oxidoreductase | NAD + Glycerol <=> H+ + NADH + D-Glyceraldehyde | cytosol | 1.1.1.1 | GJPNBCKF_00207 or GJPNBCKF_01519 or GJPNBCKF_03512 or GJPNBCKF_03868 | -
rxn01530_c0: Retinol:NAD+ oxidoreductase | NAD + Retinol <=> H+ + NADH + Retinal | cytosol | 1.1.1.1 | GJPNBCKF_01519 or GJPNBCKF_02563 or GJPNBCKF_03868 | -
rxn01710_c0: Propane-1,3-diol:NAD+ 1-oxidoreductase | H+ + NADH + Propanal <=> NAD + Optal | cytosol | 1.1.1.1 | GJPNBCKF_00851 or GJPNBCKF_01169 or GJPNBCKF_01519 or GJPNBCKF_03040 or GJPNBCKF_03868 | -
rxn01902_c0: Phenylethylalcohol:NAD+ oxidoreductase | NAD + 2-phenylethanol <=> H+ + NADH + alpha-Tolualdehyde | cytosol | 1.1.1.1 | GJPNBCKF_01519 or GJPNBCKF_03868 | -
rxn02996_c0: 4-Hydroxyphenylethanol:NAD+ oxidoreductase | NAD + Tyrosol <=> H+ + NADH + 4-Hydroxyphenylacetaldehyde | cytosol | 1.1.1.1 | GJPNBCKF_01519 or GJPNBCKF_03868 | -
rxn03282_c0: rxn03282 | NAD + 5beta-Cholestane-3alpha,7alpha,26-triol <=> H+ + NADH + 3alpha,7alpha-Dihydroxy-5beta-cholestan-26-al | cytosol | 1.1.1.1 | GJPNBCKF_01519 or GJPNBCKF_03868 | -
rxn03333_c0: 3,4-Dihydroxyphenylethyleneglycol:NAD+ oxidoreductase | NAD + 3,4-Dihydroxyphenylethyleneglycol <=> H+ + NADH + 3,4-Dihydroxymandelaldehyde | cytosol | 1.1.1.1 | GJPNBCKF_01519 or GJPNBCKF_03868 | -
rxn03955_c0: 3-Methylbutanol:NAD(P) oxidoreductase | NAD + Isoamyl alcohol <=> H+ + NADH + 3-Methylbutanal | cytosol | 1.1.1.1 | GJPNBCKF_01519 or GJPNBCKF_03868 | -
rxn04726_c0: 1-hydroxymethylnaphthalene:NAD+ oxidoreductase | NAD + 1-Naphthalenemethanol <=> H+ + NADH + 1-Naphthaldehyde | cytosol | 1.1.1.1 | GJPNBCKF_01519 or GJPNBCKF_03868 | -
rxn04736_c0: (2-naphthyl)methanol:NAD+ oxidoreductase | NAD + (2-Naphthyl)methanol <=> H+ + NADH + 2-Naphthaldehyde | cytosol | 1.1.1.1 | GJPNBCKF_01519 or GJPNBCKF_03868 | -
rxn04908_c0: Trichloroethanol:NAD+ oxidoreductase | H+ + NADH + Chloral hydrate => H2O + NAD + Trichloroethanol | cytosol | 1.1.1.1 | GJPNBCKF_01519 or GJPNBCKF_03868 | -
rxn11809_c0: alcophosphamide:NAD+ oxidoreductase | H+ + NADH + Aldophosphamide <=> NAD + Alcophosphamide | cytosol | 1.1.1.1 | GJPNBCKF_01519 or GJPNBCKF_03868 | -
rxn11834_c0: 2-phenyl-1,3-propanediol monocarbamate:NAD+ oxidoreductase | NAD + 2-Phenyl-1,3-propanediol monocarbamate <=> H+ + NADH + 3-Carbamoyl-2-phenylpropionaldehyde | cytosol | 1.1.1.1 | GJPNBCKF_01519 or GJPNBCKF_03868 | -
rxn11838_c0: 4-hydroxy-5-phenyltetrahydro-1,3-oxazin-2-one:NAD+ oxidoreductase | NAD + 4-Hydroxy-5-phenyltetrahydro-1,3-oxazin-2-one <=> H+ + NADH + 5-Phenyl-1,3-oxazinane-2,4-dione | cytosol | 1.1.1.1 | GJPNBCKF_01519 or GJPNBCKF_03868 | -
rxn14054_c0: trans-3-Chloro-2-propene-1-ol:NAD+ oxidoreductase | NAD + trans-3-Chloro-2-propene-1-ol <=> H+ + NADH + 3-Chloroallyl aldehyde | cytosol | 1.1.1.1 | GJPNBCKF_01519 or GJPNBCKF_03868 | -
rxn14089_c0: cis-3-Chloro-2-propene-1-ol:NAD+ oxidoreductase | NAD + cis-3-Chloro-2-propene-1-ol <=> H+ + NADH + cis-3-Chloroallyl aldehyde | cytosol | 1.1.1.1 | GJPNBCKF_01519 or GJPNBCKF_03868 | -
rxn15466_c0: (R)-2,3-Dihydroxy-3-methylbutanoate:NADP+ oxidoreductase (isomerizing) | NADP + (2R)-2,3-dihydroxy-3-methylbutanoate <=> H+ + NADPH + (2S)-2-hydroxy-2-methyl-3-oxobutanoate | cytosol | 1.1.1.86, 1.1.1.89 | GJPNBCKF_03055 | -
rxn15491_c0: (S)-2-Acetolactate pyruvate-lyase (carboxylating) | TPP + (2S)-2-hydroxy-2-methyl-3-oxobutanoate <=> Pyruvate + 2-Hydroxyethyl-ThPP | cytosol | 2.2.1.6, 4.1.3.18 | (GJPNBCKF_00532 or GJPNBCKF_01575 or GJPNBCKF_02109 or GJPNBCKF_03822) and GJPNBCKF_01576 | -
rxn00003_c0: pyruvate:pyruvate acetaldehydetransferase (decarboxylating) | H+ + 2 Pyruvate => CO2 + ALCTT | cytosol | 2.2.1.6, 4.1.3.18 | (GJPNBCKF_00532 or GJPNBCKF_01575 or GJPNBCKF_02109 or GJPNBCKF_03822) and GJPNBCKF_01576 | -
rxn02185_c0: 2-Acetolactate pyruvate-lyase (carboxylating) | ALCTT + TPP <=> Pyruvate + 2-Hydroxyethyl-ThPP | cytosol | 2.2.1.6, 4.1.3.18 | (GJPNBCKF_00532 or GJPNBCKF_01575 or GJPNBCKF_02109 or GJPNBCKF_03822) and GJPNBCKF_01576 | -
rxn00011_c0: pyruvate:thiamin diphosphate acetaldehydetransferase (decarboxylating) | H+ + Pyruvate + TPP => CO2 + 2-Hydroxyethyl-ThPP | cytosol | 1.2.4.1 | (GJPNBCKF_00532 or GJPNBCKF_01575 or GJPNBCKF_02109 or GJPNBCKF_03822) and GJPNBCKF_01576 and GJPNBCKF_01609 | -
rxn03194_c0: (S)-2-Aceto-2-hydroxybutanoate pyruvate-lyase (carboxylating) | 2-Hydroxyethyl-ThPP + 2-Oxobutyrate <=> TPP + 2-Aceto-2-hydroxybutanoate | cytosol | 2.2.1.6, 4.1.3.18 | (GJPNBCKF_00532 or GJPNBCKF_01575 or GJPNBCKF_02109 or GJPNBCKF_03822) and GJPNBCKF_01576 | -
rxn03436_c0: (S)-2-Aceto-2-hydroxybutanoate:NADP+ oxidoreductase (isomerizing) | 2-Aceto-2-hydroxybutanoate <=> (R)-3-Hydroxy-3-methyl-2-oxopentanoate | cytosol | 1.1.1.86, 1.1.1.89 | GJPNBCKF_03055 | -
rxn03435_c0: (R)-2,3-Dihydroxy-3-methylpentanoate:NADP+ oxidoreductase (isomerizing) | NADP + 2,3-Dihydroxy-3-methylvalerate <=> H+ + NADPH + (R)-3-Hydroxy-3-methyl-2-oxopentanoate | cytosol | 1.1.1.86, 1.1.1.89 | GJPNBCKF_03055 | -
rxn08764_c0: ketol-acid reductoisomerase (2-Acetolactate) | H+ + NADPH + 2-Aceto-2-hydroxybutanoate <=> NADP + 2,3-Dihydroxy-3-methylvalerate | cytosol | 1.1.1.86, 1.1.1.89 | GJPNBCKF_03055 | -
rxn03437_c0: (R)-2,3-Dihydroxy-3-methylpentanoate hydro-lyase | 2,3-Dihydroxy-3-methylvalerate => H2O + 3MOP | cytosol | 4.2.1.9 | GJPNBCKF_00138 or GJPNBCKF_02203 or GJPNBCKF_03052 or GJPNBCKF_04294 | -
rxn02748_c0: (3S)-3-Methyl-2-oxopentanoate carboxy-lyase | H+ + 3MOP => CO2 + 2-Methylbutanal | cytosol | 4.1.1.72 | - | -
rxn09889_c0: dihydroxy-acid dehydratase (2,3-dihydroxy-3-methylpentanoate) | 2,3-Dihydroxy-3-methylvalerate => H2O + (R)-2-Oxo-3-methylpentanoate | cytosol | 4.2.1.9 | GJPNBCKF_00138 or GJPNBCKF_02203 or GJPNBCKF_03052 or GJPNBCKF_04294 | -
rxn08043_c0: pyruvate:2-oxobutanoate acetaldehydetransferase (decarboxylating) | H+ + Pyruvate + 2-Oxobutyrate => CO2 + 2-Aceto-2-hydroxybutanoate | cytosol | 2.2.1.6, 4.1.3.18 | (GJPNBCKF_00532 or GJPNBCKF_01575 or GJPNBCKF_02109 or GJPNBCKF_03822) and GJPNBCKF_01576 | -
rxn15021_c0: pyruvate:pyruvate acetaldehydetransferase (decarboxylating) | H+ + 2 Pyruvate => CO2 + (2S)-2-hydroxy-2-methyl-3-oxobutanoate | cytosol | 2.2.1.6, 4.1.3.18 | (GJPNBCKF_00532 or GJPNBCKF_01575 or GJPNBCKF_02109 or GJPNBCKF_03822) and GJPNBCKF_01576 | -
rxn15511_c0: (S)-2-Acetolactate methylmutase | (2S)-2-hydroxy-2-methyl-3-oxobutanoate <=> 2-Oxo-3-hydroxyisovalerate | cytosol | 1.1.1.86, 1.1.1.89 | GJPNBCKF_03055 | -
rxn03068_c0: (R)-2,3-Dihydroxy-3-methylbutanoate:NADP+ oxidoreductase (isomerizing) | NADP + 2,3-Dihydroxy-isovalerate <=> H+ + NADPH + 2-Oxo-3-hydroxyisovalerate | cytosol | 1.1.1.86, 1.1.1.89 | GJPNBCKF_03055 | -
rxn02186_c0: 2,3-Dihydroxy-3-methylbutanoate:NADP+ oxidoreductase (isomerizing) | H+ + ALCTT + NADPH => NADP + 2,3-Dihydroxy-isovalerate | cytosol | 1.1.1.86, 1.1.1.89 | GJPNBCKF_03055 | -
rxn00898_c0: 2,3-Dihydroxy-3-methylbutanoate hydro-lyase | 2,3-Dihydroxy-isovalerate => H2O + 3-Methyl-2-oxobutanoate | cytosol | 4.2.1.9 | GJPNBCKF_00138 or GJPNBCKF_02203 or GJPNBCKF_03052 or GJPNBCKF_04294 | -
rxn15467_c0: (R)-2,3-Dihydroxy-3-methylbutanoate hydro-lyase | (2R)-2,3-dihydroxy-3-methylbutanoate => H2O + 3-Methyl-2-oxobutanoate | cytosol | 4.2.1.9 | GJPNBCKF_00138 or GJPNBCKF_02203 or GJPNBCKF_03052 or GJPNBCKF_04294 | -

Genes: GJPNBCKF_00532, GJPNBCKF_01575, GJPNBCKF_02109, GJPNBCKF_03822, GJPNBCKF_01576, GJPNBCKF_01609, GJPNBCKF_01519, GJPNBCKF_03868, GJPNBCKF_00207, GJPNBCKF_03512, GJPNBCKF_00138, GJPNBCKF_02203, GJPNBCKF_03052, GJPNBCKF_04294, GJPNBCKF_02563, GJPNBCKF_00851, GJPNBCKF_01169, GJPNBCKF_03040, GJPNBCKF_03055